One subsystem of Path2Models BMID000000142082, a genome-scale metabolic model of Nocardia brasiliensis ATCC 700358: 18 reactions and 22 genes.
The model assigns no subsystems; reactions are grouped by the KEGG pathway of their KEGG reaction, so a group may be only a fragment of its pathway. Arrows are two-way because the pipeline did not curate directions.

1. D-fructose-1,6-bisphosphate D-glyceraldehyde-3-phosphate-lyase (glycerone-phosphate-forming), EC 4.1.2.13
   D-fructofuranose 1,6-bisphosphate(4-) <-> D-glyceraldehyde 3-phosphate + glycerone phosphate  (intracellular)
   Genes: O3I_039385 or O3I_040160

2. D-glyceraldehyde-3-phosphate:NAD+ oxidoreductase (phosphorylating), EC 1.2.1.12, 1.2.1.13, 1.2.1.59
   H(+) + NADH(2-) + 3-phosphonato-D-glyceroyl phosphate(4-) <-> D-glyceraldehyde 3-phosphate + NAD(+) + phosphate  (intracellular)
   Genes: O3I_028060

3. D-glyceraldehyde-3-phosphate aldose-ketose-isomerase, EC 5.3.1.1
   glycerone phosphate <-> D-glyceraldehyde 3-phosphate  (intracellular)
   Genes: O3I_028050

4. Sedoheptulose-7-phosphate:D-glyceraldehyde-3-phosphate glycolaldehyde transferase, EC 2.2.1.1
   sedoheptulose 7-phosphate(2-) + D-glyceraldehyde 3-phosphate <-> D-xylulose 5-phosphate(2-) + D-ribose 5-phosphate  (intracellular)
   Genes: O3I_027915

5. D-ribose-5-phosphate aldose-ketose-isomerase, EC 5.3.1.20, 5.3.1.6
   D-ribulose 5-phosphate(2-) <-> D-ribose 5-phosphate  (intracellular)
   Genes: O3I_008710

6. D-Ribulose-5-phosphate 3-epimerase, EC 5.1.3.1
   D-xylulose 5-phosphate(2-) <-> D-ribulose 5-phosphate(2-)  (intracellular)
   Genes: O3I_028125

7. D-Fructose 6-phosphate:D-glyceraldehyde-3-phosphate glycolaldehyde transferase, EC 2.2.1.1
   D-xylulose 5-phosphate(2-) + D-erythrose 4-phosphate(2-) <-> D-glyceraldehyde 3-phosphate + beta-D-fructofuranose 6-phosphate(2-)  (intracellular)
   Genes: O3I_027915

8. D-glyceraldehyde-3-phosphate:NADP+ oxidoreductase (phosphorylating), EC 1.2.1.13, 1.2.1.59
   H(+) + 3-phosphonato-D-glyceroyl phosphate(4-) + NADPH <-> NADP(+) + D-glyceraldehyde 3-phosphate + phosphate  (intracellular)
   Genes: O3I_028060

9. (S)-malate:NADP+ oxidoreductase, EC 1.1.1.299, 1.1.1.82
   H(+) + oxaloacetate + NADPH <-> NADP(+) + (S)-malate  (intracellular)
   Genes: O3I_028540

10. (S)-malate:NAD+ oxidoreductase, EC 1.1.1.299, 1.1.1.37, 1.1.1.38
   H(+) + NADH(2-) + oxaloacetate <-> NAD(+) + (S)-malate  (intracellular)
   Genes: O3I_028540

11. (S)-malate:NAD+ oxidoreductase (decarboxylating), EC 1.1.1.38, 1.1.1.39, 1.1.1.40, 4.1.1.3
   NAD(+) + (S)-malate <-> NADH(2-) + CO(2) + pyruvate  (intracellular)
   Genes: O3I_035660

12. phosphate:oxaloacetate carboxy-lyase (adding phosphate;phosphoenolpyruvate-forming), EC 4.1.1.31
   H(+) + oxaloacetate + phosphate <-> CO(2) + H2O + phosphoenolpyruvate  (intracellular)
   Genes: O3I_013180 or O3I_018000 or O3I_040785

13. ATP:oxaloacetate carboxy-lyase (transphosphorylating;phosphoenolpyruvate-forming), EC 4.1.1.49
   CO(2) + ADP + phosphoenolpyruvate <-> ATP + oxaloacetate  (intracellular)
   Genes: O3I_013180 or O3I_018000 or O3I_040785

14. L-Aspartate:2-oxoglutarate aminotransferase, EC 2.6.1.1
   oxaloacetate + L-glutamate <-> 2-oxoglutarate + L-aspartate(1-)  (intracellular)
   Genes: O3I_034065 or O3I_020395 or O3I_040410

15. L-Alanine:2-oxoglutarate aminotransferase, EC 2.6.1.2
   pyruvate + L-glutamate <-> 2-oxoglutarate + L-alanine zwitterion  (intracellular)
   Genes: O3I_020395 or O3I_040410 or O3I_010440 or O3I_010965 or O3I_016460 or O3I_034065

16. D-Fructose-1,6-bisphosphate 1-phosphohydrolase, EC 3.1.3.11
   H2O + D-fructofuranose 1,6-bisphosphate(4-) <-> beta-D-fructofuranose 6-phosphate(2-) + phosphate  (intracellular)
   Genes: O3I_036235 or O3I_018015 or O3I_031965

17. Sedoheptulose 1,7-bisphosphate D-glyceraldehyde-3-phosphate-lyase, EC 4.1.2.-, 4.1.2.13
   D-erythrose 4-phosphate(2-) + glycerone phosphate <-> sedoheptulose 1,7-bisphosphate(4-)  (intracellular)
   Genes: O3I_039385 or O3I_040160

18. ATP:3-phospho-D-glycerate 1-phosphotransferase, EC 2.7.2.3
   3-phosphonato-D-glyceroyl phosphate(4-) + ADP <-> 3-phospho-D-glycerate + ATP  (intracellular)
   Genes: O3I_028055

Subsystem: Carbon fixation in photosynthetic organisms